# Degradation of aromatic compounds - Brucella sp. 2002734562
KEGG pathway bru01220
Organism: Brucella sp. 2002734562 (Prokaryotes > Bacteria > Alphaproteobacteria > Brucella)
Genes are placed on KEGG's reference pathway by orthology. The organism may not use every step.
Class: Pathway map

## Reactions
  Catechol => 2-Hydroxymuconate semialdehyde. Catechol + Oxygen <=> 2-Hydroxymuconate semialdehyde (R00816, EC 1.13.11.2). Catalysed by catechol 2,3-dioxygenase: BFS01_04115.
  4-Methylcatechol => 2-Hydroxy-5-methyl-cis,cis-muconic semialdehyde. 4-Methylcatechol + Oxygen <=> 2-Hydroxy-5-methyl-cis,cis-muconic semialdehyde (R05295, EC 1.13.11.2). Catalysed by catechol 2,3-dioxygenase: BFS01_04115.
  trans-Cinnamate => cis-3-(3-Carboxyethenyl)-3,5-cyclohexadiene-1,2-diol. trans-Cinnamate + Oxygen + NADH + H+ <=> cis-3-(3-Carboxyethenyl)-3,5-cyclohexadiene-1,2-diol + NAD+ (R06783, EC 1.14.12.19). Catalysed by 3-phenylpropionate/trans-cinnamate dioxygenase ferredoxin reductase component: BFS01_12815.
  2-Hydroxy-5-carboxymethylmuconate semialdehyde => 5-Carboxymethyl-2-hydroxymuconate. 2-Hydroxy-5-carboxymethylmuconate semialdehyde + NAD+ + H2O <=> 5-Carboxymethyl-2-hydroxymuconate + NADH + H+ (R04418, EC 1.2.1.60). Catalysed by 5-carboxymethyl-2-hydroxymuconic-semialdehyde dehydrogenase: BFS01_15695.
  5-Carboxymethyl-2-hydroxymuconate <=> 5-Carboxy-2-oxohept-3-enedioate (R04379, EC 5.3.3.10). Catalysed by 5-carboxymethyl-2-hydroxymuconate isomerase: BFS01_15700.
  2-Oxo-2,3-dihydrofuran-5-acetate => 3-Oxoadipate. 2-Oxo-2,3-dihydrofuran-5-acetate + H2O <=> 3-Oxoadipate (R02991, EC 3.1.1.24). Catalysed by 3-oxoadipate enol-lactonase: BFS01_13210.
  3,4-Dihydroxybenzoate => 3-Carboxy-cis,cis-muconate. 3,4-Dihydroxybenzoate + Oxygen <=> 3-Carboxy-cis,cis-muconate (R01631, EC 1.13.11.3). Catalysed by protocatechuate 3,4-dioxygenase, alpha subunit: BFS01_13195; protocatechuate 3,4-dioxygenase, beta subunit: BFS01_13200.
  3-Carboxy-cis,cis-muconate => 2-Carboxy-2,5-dihydro-5-oxofuran-2-acetate. 2-Carboxy-2,5-dihydro-5-oxofuran-2-acetate <=> 3-Carboxy-cis,cis-muconate (R03307, EC 5.5.1.2). Catalysed by 3-carboxy-cis,cis-muconate cycloisomerase: BFS01_13190.
  2-Carboxy-2,5-dihydro-5-oxofuran-2-acetate => 2-Oxo-2,3-dihydrofuran-5-acetate. 2-Carboxy-2,5-dihydro-5-oxofuran-2-acetate <=> 2-Oxo-2,3-dihydrofuran-5-acetate + CO2 (R03470, EC 4.1.1.44). Catalysed by 4-carboxymuconolactone decarboxylase: BFS01_13205.
  4-Hydroxybenzoate => 3,4-Dihydroxybenzoate. 4-Hydroxybenzoate + Oxygen + NADPH + H+ <=> 3,4-Dihydroxybenzoate + NADP+ + H2O (R01298, EC 1.14.13.2). Catalysed by p-hydroxybenzoate 3-monooxygenase: BFS01_13220.
  2,3-Dihydroxytoluene => 2-Hydroxy-6-keto-2,4-heptadienoate. 2,3-Dihydroxytoluene + Oxygen <=> 2-Hydroxy-6-keto-2,4-heptadienoate (R04089, EC 1.13.11.2). Catalysed by catechol 2,3-dioxygenase: BFS01_04115.
  Phenol => 4-Hydroxybenzoate. 4-Hydroxybenzoate <=> Phenol + CO2 (R01238, EC 4.1.1.61). Catalysed by flavin prenyltransferase: BFS01_14645.
  3-Vinylcatechol => 2-Hydroxy-6-oxoocta-2,4,7-trienoate. 3-Vinylcatechol + Oxygen <=> 2-Hydroxy-6-oxoocta-2,4,7-trienoate (R05404, EC 1.13.11.2). Catalysed by catechol 2,3-dioxygenase: BFS01_04115.
  Phenylpropanoate => cis-3-(Carboxy-ethyl)-3,5-cyclo-hexadiene-1,2-diol. Phenylpropanoate + Oxygen + NADH + H+ <=> cis-3-(Carboxy-ethyl)-3,5-cyclo-hexadiene-1,2-diol + NAD+ (R06782, EC 1.14.12.19). Catalysed by 3-phenylpropionate/trans-cinnamate dioxygenase ferredoxin reductase component: BFS01_12815.
  1-Hydroxymethylnaphthalene => 1-Naphthaldehyde. 1-Hydroxymethylnaphthalene + NAD+ <=> 1-Naphthaldehyde + NADH + H+ (R06917, EC 1.1.1.1). Catalysed by S-(hydroxymethyl)glutathione dehydrogenase / alcohol dehydrogenase: BFS01_00600; alcohol dehydrogenase, propanol-preferring: BFS01_00940.
  (2-Naphthyl)methanol => 2-Naphthaldehyde. (2-Naphthyl)methanol + NAD+ <=> 2-Naphthaldehyde + NADH + H+ (R06927, EC 1.1.1.1). Catalysed by S-(hydroxymethyl)glutathione dehydrogenase / alcohol dehydrogenase: BFS01_00600; alcohol dehydrogenase, propanol-preferring: BFS01_00940.
